One subsystem of blankName (saracardoso/Metabolic_Models), a genome-scale metabolic model of Homo sapiens: 13 reactions and 19 genes.

- H2O + O2 + spermine → 3-amino-propanal + H2O2 + spermidine in the cytosol. MAR04078 (EC 1.5.3.17), encoded by SMOX. KEGG R09076. Closed in the default model.
- 3-amino-propanal + H2O + NADP+ → beta-alanine + 2 H+ + NADPH in the cytosol. MAR04079 (EC 1.2.1.3), encoded by ALDH3A2 or ALDH2 or ALDH1B1 or ALDH9A1 or ALDH7A1. Closed in the default model.
- ATP + beta-alanine + histidine → AMP + carnosine + H+ + PPi in the cytosol. MAR04425 (EC 6.3.2.11), encoded by CARNS1. PMID 448355, 487087. KEGG R01164; MetaNetX MNXR105319, MNXR106848. Closed in the default model.
- carnosine + H2O → beta-alanine + histidine in the cytosol. MAR04427 (EC 3.4.13.3, 3.4.13.20), encoded by CNDP2 or CNDP1. PMID 2334521, 4026801. KEGG R01166; MetaNetX MNXR100638, MNXR106849.
- 3-amino-propanal + H2O + NAD+ → beta-alanine + 2 H+ + NADH in the cytosol. MAR07993 (EC 1.2.1.3), encoded by ALDH3A2 or ALDH2 or ALDH1B1 or ALDH9A1 or ALDH7A1. MetaNetX MNXR95891. Closed in the default model.
- H2O + O2 + spermidine → 1,3-diaminopropane + 4-aminobutanal + H2O2 in the cytosol. MAR07991, no gene assigned. KEGG R01914; MetaNetX MNXR104481.
- 1,3-diaminopropane + H2O + O2 → 3-amino-propanal + H+ + H2O2 + NH3 in the cytosol. MAR07992 (EC 1.4.3.6, 1.4.3.21, 1.4.3.22), encoded by AOC1 or AOC3 or AOC2. MetaNetX MNXR94687. Closed in the default model.
- 1,3-diaminopropane + H2O + O2 → 3-amino-propanal + H2O2 + NH4+ in the cytosol. 1, 3-Diaminopropane:Oxygen Oxidoreductase (Deaminating) (EC 1.4.3.6), encoded by AOC1 or AOC3 or AOC2. PMID 15035803, 8920635, 9653080. MetaNetX MNXR94687. Closed in the default model.
- 4-aminobutanal + H2O + NAD+ → 4-aminobutyrate + 2 H+ + NADH in the cytosol. MAR04689, encoded by ALDH9A1. KEGG R02549; MetaNetX MNXR95191.
- aspartate + H+ → beta-alanine + CO2 in the cytosol. MAR04174 (EC 4.1.1.11, 4.1.1.15), encoded by GAD1 or GAD2. PMID 10411630, 12887686, 1516767, 2878977, 6387051, 6707648. KEGG R00489; MetaNetX MNXR96077. Closed in the default model.
- 3-oxopropanoate + glutamate ⇌ AKG + beta-alanine in the mitochondria. MAR04330 (EC 2.6.1.55, 2.6.1.19), encoded by ABAT. PMID 10447691, 23842, 3113494, 3132542, 4154214, 4719123, 7851425. KEGG R00908; MetaNetX MNXR95862.
- 3-ureidopropionate + H+ + H2O → beta-alanine + CO2 + NH3 in the cytosol. MAR04347 (EC 3.5.1.6), encoded by UPB1. PMID 10542323, 15638804, 3678231. KEGG R00905; MetaNetX MNXR96347. Closed in the default model.
- acrylyl-CoA + H2O ⇌ 3-hydroxypropionyl-CoA in the mitochondria. MAR04735 (EC 4.2.1.17), encoded by HADHA and EHHADH and ECHS1. PMID 10671535. KEGG R03045; MetaNetX MNXR100691.

Genes: SMOX, ALDH3A2, ALDH2, ALDH1B1, ALDH9A1, ALDH7A1, GAD1, GAD2, ABAT, UPB1, CARNS1, CNDP2, CNDP1, HADHA, EHHADH, ECHS1, AOC1, AOC3, AOC2

Subsystem: Beta-alanine metabolism